Metabolic pathways - Paenibacillus stellifer (part 4 of 7)
KEGG pathway pste01100
Organism: Paenibacillus stellifer (Prokaryotes > Bacteria > Bacilli > Paenibacillus)
Derived from the reference map by orthology, which does not show that the pathway is active here.
Only part of this genome's gene assignments is listed here.

## Adenine ribonucleotide degradation, AMP => Urate (module M00958, partly present)
3) From the substrate of step 1: AMP <=> Adenosine. AMP + H2O <=> Adenosine + Orthophosphate (R00183, EC 3.1.3.5). Catalysed by 5'-nucleotidase: PSTEL_09815; 2',3'-cyclic-nucleotide 2'-phosphodiesterase / 3'-nucleotidase / 5'-nucleotidase: PSTEL_08495.
4) Adenosine <=> Inosine. Adenosine + H2O <=> Inosine + Ammonia (R01560, EC 3.5.4.4). Catalysed by purine-nucleoside/S-methyl-5'-thioadenosine phosphorylase / adenosine deaminase: PSTEL_19420.
5) Inosine <=> Hypoxanthine. Inosine + Orthophosphate <=> Hypoxanthine + alpha-D-Ribose 1-phosphate (R01863, EC 2.4.2.1). Catalysed by purine-nucleoside phosphorylase: PSTEL_17975, PSTEL_17980; purine-nucleoside phosphorylase: PSTEL_18815; purine-nucleoside/S-methyl-5'-thioadenosine phosphorylase / adenosine deaminase: PSTEL_19420; purine/pyrimidine-nucleoside phosphorylase: PSTEL_07025.
6) Hypoxanthine <=> Xanthine. Hypoxanthine + NAD+ + H2O <=> Xanthine + NADH + H+ (R01768, EC 1.17.1.4). Catalysed by xanthine dehydrogenase molybdenum-binding subunit: PSTEL_07610.
7) Xanthine <=> Urate. Xanthine + NAD+ + H2O <=> Urate + NADH + H+ (R02103, EC 1.17.1.4). Catalysed by xanthine dehydrogenase molybdenum-binding subunit: PSTEL_07610.

## Purine degradation, xanthine => urea (module M00546, partly present)
1) Xanthine <=> Urate. Reaction R02103 (PSTEL_07610), as in step 7 of module M00958.
2) Urate <=> 5-Hydroxyisourate. Urate + NADH + H+ + Oxygen <=> 5-Hydroxyisourate + NAD+ + H2O (R09514, EC 1.14.13.113). Catalysed by FAD-dependent urate hydroxylase: PSTEL_10375.
3) 5-Hydroxyisourate <=> 5-Hydroxy-2-oxo-4-ureido-2,5-dihydro-1H-imidazole-5-carboxylate. 5-Hydroxyisourate + H2O <=> 5-Hydroxy-2-oxo-4-ureido-2,5-dihydro-1H-imidazole-5-carboxylate (R06601, EC 3.5.2.17). Catalysed by 5-hydroxyisourate hydrolase: PSTEL_07625.
4) 5-Hydroxy-2-oxo-4-ureido-2,5-dihydro-1H-imidazole-5-carboxylate <=> (S)-Allantoin. 5-Hydroxy-2-oxo-4-ureido-2,5-dihydro-1H-imidazole-5-carboxylate <=> (S)-Allantoin + CO2 (R06604, EC 4.1.1.97). Catalysed by 2-oxo-4-hydroxy-4-carboxy-5-ureidoimidazoline decarboxylase: PSTEL_07620.
5) (S)-Allantoin <=> Allantoate. (S)-Allantoin + H2O <=> Allantoate (R02425, EC 3.5.2.5). Catalysed by allantoinase: PSTEL_07635.
6) Allantoate <=> Urea. Reaction R02422.

## Menaquinone biosynthesis, futalosine pathway (module M00930, partly present)
1) Chorismate <=> 3-[(1-Carboxyvinyl)oxy]benzoate. Chorismate <=> 3-[(1-Carboxyvinyl)oxy]benzoate + H2O (R10666, EC 4.2.1.151). Catalysed by chorismate dehydratase: PSTEL_17510.
2) 3-[(1-Carboxyvinyl)oxy]benzoate <=> 6-Amino-6-deoxyfutalosine. S-Adenosyl-L-methionine + 3-[(1-Carboxyvinyl)oxy]benzoate + H2O <=> 6-Amino-6-deoxyfutalosine + L-Methionine + HCO3- (R10667, EC 2.5.1.120). Catalysed by aminodeoxyfutalosine synthase: PSTEL_22320.
3) 6-Amino-6-deoxyfutalosine <=> Futalosine. Reaction R10695.
4) Futalosine <=> Dehypoxanthine futalosine. Futalosine + H2O <=> Dehypoxanthine futalosine + Hypoxanthine (R08587, EC 3.2.2.26). Catalysed by futalosine hydrolase: PSTEL_25845.
5) Dehypoxanthine futalosine <=> Cyclic dehypoxanthine futalosine. Dehypoxanthine futalosine + S-Adenosyl-L-methionine <=> Cyclic dehypoxanthine futalosine + 5'-Deoxyadenosine + L-Methionine (R08588, EC 1.21.98.1). Catalysed by cyclic dehypoxanthinyl futalosine synthase: PSTEL_09090.
6) Cyclic dehypoxanthine futalosine <=> 1,4-Dihydroxy-6-naphthoate. Cyclic dehypoxanthine futalosine <=> 1,4-Dihydroxy-6-naphthoate + Glycerone (R08589, EC 4.1.99.29). Catalysed by 5,8-dihydroxy-2-naphthoate synthase: PSTEL_25850.

## Methylcitrate cycle (module M00982, partly present)
1) Oxaloacetate + Propanoyl-CoA <=> 2-Methylcitrate. 2-Methylcitrate + CoA <=> Propanoyl-CoA + Oxaloacetate + H2O (R00931, EC 2.3.3.5). Catalysed by 2-methylcitrate synthase: PSTEL_10045.
2) 2-Methylcitrate <=> 2-Methyl-trans-aconitate. Reaction R11263.
3) 2-Methyl-trans-aconitate <=> (Z)-But-2-ene-1,2,3-tricarboxylate. Reaction R11264.
4) (Z)-But-2-ene-1,2,3-tricarboxylate <=> (2S,3R)-3-Hydroxybutane-1,2,3-tricarboxylate. (2S,3R)-3-Hydroxybutane-1,2,3-tricarboxylate <=> (Z)-But-2-ene-1,2,3-tricarboxylate + H2O (R04425, EC 4.2.1.99). Catalysed by aconitate hydratase A / 2-methylisocitrate dehydratase: PSTEL_03405.
5) (2S,3R)-3-Hydroxybutane-1,2,3-tricarboxylate <=> Succinate. Reaction R00409.
6) Succinate <=> Fumarate. Reaction R02164 (sdhA, sdhB, PSTEL_21680), as in step 8 of module M00009.
7) Fumarate <=> (S)-Malate. Reaction R01082 (PSTEL_10090, PSTEL_08470), as in step 9 of module M00009.
8) (S)-Malate <=> Oxaloacetate. Reaction R00361 (PSTEL_26420), as in step 10 of module M00009.

## Fatty acid biosynthesis, initiation (module M00082, partly present)
1) Acetyl-CoA <=> Malonyl-CoA. ATP + Acetyl-CoA + HCO3- <=> ADP + Orthophosphate + Malonyl-CoA (R00742, EC 6.4.1.2). Catalysed by acetyl-CoA carboxylase, biotin carboxylase subunit: PSTEL_18260; acetyl-CoA carboxylase carboxyl transferase subunit alpha: PSTEL_10010; acetyl-CoA carboxylase carboxyl transferase subunit beta: PSTEL_10005.
2) Malonyl-CoA <=> Malonyl-[acyl-carrier protein]. Malonyl-CoA + Acyl-carrier protein <=> CoA + Malonyl-[acyl-carrier protein] (R01626, EC 2.3.1.39). Catalysed by [acyl-carrier-protein] S-malonyltransferase: PSTEL_06165, PSTEL_13300.
3) From the substrate of step 1: Acetyl-CoA <=> Acetyl-[acyl-carrier protein]. Reaction R01624.
4) Acetyl-[acyl-carrier protein] + Malonyl-[acyl-carrier protein] <=> Acetoacetyl-[acp]. Reaction R04355 (PSTEL_12000, PSTEL_13320, PSTEL_21330), as in step 1 of module M00083.
* Alternative to steps 3-4: Acetyl-CoA + Malonyl-[acyl-carrier protein] <=> Acetoacetyl-[acp]. Acetyl-CoA + Malonyl-[acyl-carrier protein] <=> Acetoacetyl-[acp] + CoA + CO2 (R10707, EC 2.3.1.180). Catalysed by 3-oxoacyl-[acyl-carrier-protein] synthase III: PSTEL_05575, PSTEL_13075, PSTEL_13295, PSTEL_13330, PSTEL_13895.

## Semi-phosphorylative Entner-Doudoroff pathway, gluconate => glycerate-3P (module M00308, partly present)
1) D-Gluconic acid <=> 2-Dehydro-3-deoxy-D-gluconate. Reaction R01538.
2) 2-Dehydro-3-deoxy-D-gluconate <=> 2-Dehydro-3-deoxy-6-phospho-D-gluconate. ATP + 2-Dehydro-3-deoxy-D-gluconate <=> ADP + 2-Dehydro-3-deoxy-6-phospho-D-gluconate (R01541, EC 2.7.1.45). Catalysed by 2-dehydro-3-deoxygluconokinase: PSTEL_01995, PSTEL_20120, PSTEL_23675.
3) 2-Dehydro-3-deoxy-6-phospho-D-gluconate <=> D-Glyceraldehyde 3-phosphate + Pyruvate (R05605, EC 4.1.2.14). Catalysed by 2-dehydro-3-deoxyphosphogluconate aldolase / (4S)-4-hydroxy-2-oxoglutarate aldolase: PSTEL_20115, PSTEL_23670.
4) D-Glyceraldehyde 3-phosphate <=> 3-Phospho-D-glyceroyl phosphate. Reaction R01061 (PSTEL_01255, PSTEL_14355), as in step 6 of module M00001.
5) 3-Phospho-D-glyceroyl phosphate <=> 3-Phospho-D-glycerate. Reaction R01512 (pgk), as in step 7 of module M00001.

## Guanine ribonucleotide degradation, GMP => Urate (module M00959, partly present)
1) GMP <=> Guanosine. GMP + H2O <=> Guanosine + Orthophosphate (R01227, EC 3.1.3.5). Catalysed by 5'-nucleotidase: PSTEL_09815; 2',3'-cyclic-nucleotide 2'-phosphodiesterase / 3'-nucleotidase / 5'-nucleotidase: PSTEL_08495.
2) Guanosine <=> Guanine. Guanosine + Orthophosphate <=> Guanine + alpha-D-Ribose 1-phosphate (R02147, EC 2.4.2.1). Catalysed by purine-nucleoside phosphorylase: PSTEL_17975, PSTEL_17980; purine-nucleoside phosphorylase: PSTEL_18815; purine-nucleoside/S-methyl-5'-thioadenosine phosphorylase / adenosine deaminase: PSTEL_19420; purine/pyrimidine-nucleoside phosphorylase: PSTEL_07025.
3) Guanine <=> Xanthine. Guanine + H2O <=> Xanthine + Ammonia (R01676, EC 3.5.4.3). Catalysed by guanine deaminase: PSTEL_22570.
4) Xanthine <=> Urate. Reaction R02103 (PSTEL_07610), as in step 7 of module M00958.

## Phenylalanine biosynthesis, chorismate => phenylpyruvate => phenylalanine (module M00024, partly present)
1) Chorismate <=> Prephenate (R01715, EC 5.4.99.5). Catalysed by chorismate mutase: PSTEL_17475; chorismate mutase: PSTEL_20470; 3-deoxy-7-phosphoheptulonate synthase / chorismate mutase: PSTEL_23350.
2) Prephenate <=> Phenylpyruvate. Prephenate <=> Phenylpyruvate + H2O + CO2 (R01373, EC 4.2.1.51). Catalysed by prephenate dehydratase: PSTEL_20455.
3) Phenylpyruvate <=> L-Phenylalanine. L-Phenylalanine + 2-Oxoglutarate <=> Phenylpyruvate + L-Glutamate (R00694, EC 2.6.1.9). Catalysed by histidinol-phosphate aminotransferase: PSTEL_11200, PSTEL_13740, PSTEL_17440.

## Tyrosine biosynthesis, chorismate => HPP => tyrosine (module M00025, partly present)
1) Chorismate <=> Prephenate. Reaction R01715 (PSTEL_17475, PSTEL_20470, PSTEL_23350), as in step 1 of module M00024.
2) Prephenate <=> 3-(4-Hydroxyphenyl)pyruvate. Prephenate + NAD+ <=> 3-(4-Hydroxyphenyl)pyruvate + CO2 + NADH + H+ (R01728, EC 1.3.1.12). Catalysed by prephenate dehydrogenase: PSTEL_17435.
3) 3-(4-Hydroxyphenyl)pyruvate <=> L-Tyrosine. L-Tyrosine + 2-Oxoglutarate <=> 3-(4-Hydroxyphenyl)pyruvate + L-Glutamate (R00734, EC 2.6.1.9). Catalysed by histidinol-phosphate aminotransferase: PSTEL_11200, PSTEL_13740, PSTEL_17440.

## Assimilatory sulfate reduction, sulfate => H2S (module M00176, partly present)
1) Sulfate <=> Adenylyl sulfate. ATP + Sulfate <=> Diphosphate + Adenylyl sulfate (R00529, EC 2.7.7.4). Catalysed by sulfate adenylyltransferase: sat (PSTEL_23965).
2) Adenylyl sulfate <=> 3'-Phosphoadenylyl sulfate. Reaction R00509.
3) 3'-Phosphoadenylyl sulfate <=> Sulfite. Thioredoxin + 3'-Phosphoadenylyl sulfate <=> Thioredoxin disulfide + Sulfite + Adenosine 3',5'-bisphosphate (R02021, EC 1.8.4.8). Catalysed by phosphoadenosine phosphosulfate reductase: PSTEL_23970.
4) Sulfite <=> Hydrogen sulfide. Hydrogen sulfide + 3 NADP+ + 3 H2O <=> Sulfite + 3 NADPH + 3 H+ (R00858, EC 1.8.1.2). Catalysed by sulfite reductase (NADPH) flavoprotein alpha-component: PSTEL_13710, PSTEL_14020; sulfite reductase (NADPH) hemoprotein beta-component: PSTEL_13715.

## Isoleucine biosynthesis, pyruvate => 2-oxobutanoate (module M00535, partly present)
1) Pyruvate <=> (R)-2-Methylmalate. Reaction R07399.
2) (R)-2-Methylmalate <=> 2-Methylmaleate. (R)-2-Methylmalate <=> 2-Methylmaleate + H2O (R03896, EC 4.2.1.35). Catalysed by 3-isopropylmalate/(R)-2-methylmalate dehydratase large subunit: PSTEL_17250; 3-isopropylmalate/(R)-2-methylmalate dehydratase small subunit: PSTEL_17245.
3) 2-Methylmaleate <=> D-erythro-3-Methylmalate. 2-Methylmaleate + H2O <=> D-erythro-3-Methylmalate (R03898, EC 4.2.1.35). Catalysed by 3-isopropylmalate/(R)-2-methylmalate dehydratase large subunit: PSTEL_17250; 3-isopropylmalate/(R)-2-methylmalate dehydratase small subunit: PSTEL_17245.
4) D-erythro-3-Methylmalate <=> 2-Oxobutanoate. 2-Oxobutanoate + CO2 + NADH + H+ <=> D-erythro-3-Methylmalate + NAD+ (R00994, EC 1.1.1.85). Catalysed by 3-isopropylmalate dehydrogenase: PSTEL_07475.

## Assimilatory nitrate reduction, nitrate => ammonia (module M00531, partly present)
1) Nitrate <=> Nitrite. Reaction R00791 or R00794 or R00796 or R00798.
2) Nitrite <=> Ammonia. Ammonia + 2 H2O + 6 Oxidized ferredoxin <=> Nitrite + 6 Reduced ferredoxin + 6 H+ (R00790, EC 1.7.7.1). Catalysed by ferredoxin-nitrite reductase: PSTEL_24590. Alternatively: Ammonia + 3 NAD+ + 2 H2O <=> Nitrite + 3 NADH + 3 H+ (R00787, EC 1.7.1.4). Catalysed by nitrite reductase [NAD(P)H] small subunit: PSTEL_18440, PSTEL_23280; nitrite reductase [NAD(P)H] large subunit: PSTEL_18445, PSTEL_23285. Alternatively: Ammonia + 3 NADP+ + 2 H2O <=> Nitrite + 3 NADPH + 3 H+ (R00789, EC 1.7.1.4). Catalysed by nitrite reductase [NAD(P)H] small subunit: PSTEL_18440, PSTEL_23280; nitrite reductase [NAD(P)H] large subunit: PSTEL_18445, PSTEL_23285.

## Cysteine biosynthesis, methionine => cysteine (module M00609, partly present)
1) L-Methionine <=> S-Adenosyl-L-methionine. Orthophosphate + Diphosphate + S-Adenosyl-L-methionine <=> ATP + L-Methionine + H2O (R00177, EC 2.5.1.6). Catalysed by S-adenosylmethionine synthetase: PSTEL_25085.
2) S-Adenosyl-L-methionine <=> S-Adenosyl-L-homocysteine. Reaction R10404.
3) S-Adenosyl-L-homocysteine <=> S-Ribosyl-L-homocysteine. S-Adenosyl-L-homocysteine + H2O <=> S-Ribosyl-L-homocysteine + Adenine (R00194, EC 3.2.2.9). Catalysed by adenosylhomocysteine nucleosidase: PSTEL_12235.
4) S-Ribosyl-L-homocysteine <=> L-Homocysteine. S-Ribosyl-L-homocysteine <=> (S)-4,5-Dihydroxypentane-2,3-dione + L-Homocysteine (R01291, EC 4.4.1.21). Catalysed by S-ribosylhomocysteine lyase: PSTEL_07115.
5) L-Homocysteine <=> L-Cystathionine. Reaction R10305.
6) L-Cystathionine <=> L-Cysteine. Reaction R01001.

## Glycogen biosynthesis, glucose-1P => glycogen/starch (module M00854, partly present)
1) D-Glucose 1-phosphate <=> UDP-glucose. Reaction R00289 (PSTEL_03190, PSTEL_05735, PSTEL_24570), as in step 3 of module M00549.
2) UDP-glucose <=> Amylose. Reaction R00292.
3) From the substrate of step 1: D-Glucose 1-phosphate <=> ADP-glucose. ATP + D-Glucose 1-phosphate <=> Diphosphate + ADP-glucose (R00948, EC 2.7.7.27). Catalysed by glucose-1-phosphate adenylyltransferase: glgC (PSTEL_03245), PSTEL_03250, glgC (PSTEL_15465).
4) ADP-glucose <=> Amylose. ADP-glucose + Amylose <=> ADP + Amylose (R02421, EC 2.4.1.21). Catalysed by starch synthase: PSTEL_15455.
5) Amylose <=> Starch. Reaction R02110.

## GDP-D-Rha4N biosynthesis, Fru-6P => GDP-D-Rha4N (module M01006, partly present)
1) D-Fructose 6-phosphate <=> D-Mannose 6-phosphate. D-Mannose 6-phosphate <=> D-Fructose 6-phosphate (R00772, EC 5.3.1.8). Catalysed by mannose-6-phosphate isomerase: PSTEL_07335.
2) D-Mannose 6-phosphate <=> D-Mannose 1-phosphate. Reaction R01818.
3) D-Mannose 1-phosphate <=> GDP-mannose. GTP + D-Mannose 1-phosphate <=> Diphosphate + GDP-mannose (R00885, EC 2.7.7.13). Catalysed by mannose-1-phosphate guanylyltransferase: PSTEL_01980, PSTEL_05785.
4) GDP-mannose <=> GDP-4-dehydro-6-deoxy-D-mannose. Reaction R00888.
5) GDP-4-dehydro-6-deoxy-D-mannose <=> GDP-4-amino-4,6-dideoxy-alpha-D-mannose. GDP-4-amino-4,6-dideoxy-alpha-D-mannose + 2-Oxoglutarate <=> GDP-4-dehydro-6-deoxy-D-mannose + L-Glutamate (R10460, EC 2.6.1.102). Catalysed by perosamine synthetase: PSTEL_19155.

## Polyamine biosynthesis, arginine => agmatine => putrescine => spermidine (module M00133, partly present)
1) L-Arginine <=> Agmatine. L-Arginine <=> Agmatine + CO2 (R00566, EC 4.1.1.19). Catalysed by arginine decarboxylase: PSTEL_12150.
2) Agmatine <=> Putrescine. Reaction R01157.
3) New starting compound: S-Adenosyl-L-methionine <=> S-Adenosylmethioninamine. Reaction R00178.
4) S-Adenosylmethioninamine + Putrescine <=> Spermidine. S-Adenosylmethioninamine + Putrescine <=> 5'-Methylthioadenosine + Spermidine (R01920, EC 2.5.1.16). Catalysed by spermidine synthase: PSTEL_11620.

## Glutathione biosynthesis, glutamate => glutathione (module M00118, partly present)
1) L-Glutamate <=> gamma-L-Glutamyl-L-cysteine. ATP + L-Glutamate + L-Cysteine <=> ADP + Orthophosphate + gamma-L-Glutamyl-L-cysteine (R00894, EC 6.3.2.2). Catalysed by glutamate---cysteine ligase: PSTEL_14510.
2) gamma-L-Glutamyl-L-cysteine <=> Glutathione. ATP + gamma-L-Glutamyl-L-cysteine + Glycine <=> ADP + Orthophosphate + Glutathione (R00497, EC 6.3.2.3). Catalysed by glutamate---cysteine ligase / glutathione synthase: PSTEL_14510.

## Glycogen degradation, glycogen => glucose-6P (module M00855, partly present)
1) Starch <=> D-Glucose 1-phosphate. Starch + Orthophosphate <=> Amylose + D-Glucose 1-phosphate (R02111, EC 2.4.1.1). Catalysed by glycogen phosphorylase: PSTEL_03255, PSTEL_03745; pullulanase: PSTEL_02055, PSTEL_08905.
2) D-Glucose 1-phosphate <=> D-Glucose 6-phosphate (R08639, EC 5.4.2.2). Catalysed by phosphoglucomutase: PSTEL_25140.

## CDP-Abe biosynthesis, Glc-1P => CDP-Abe (module M01030, partly present)
1) D-Glucose 1-phosphate <=> CDP-glucose. CTP + D-Glucose 1-phosphate <=> Diphosphate + CDP-glucose (R00956, EC 2.7.7.33). Catalysed by glucose-1-phosphate cytidylyltransferase: PSTEL_21230.
2) CDP-glucose <=> CDP-4-dehydro-6-deoxy-D-glucose. CDP-glucose <=> CDP-4-dehydro-6-deoxy-D-glucose + H2O (R02426, EC 4.2.1.45). Catalysed by CDP-glucose 4,6-dehydratase: PSTEL_21225.
3) CDP-4-dehydro-6-deoxy-D-glucose <=> CDP-4-dehydro-3,6-dideoxy-D-glucose. Reaction R03391 or R03392.
4) CDP-4-dehydro-3,6-dideoxy-D-glucose <=> CDP-abequose. Reaction R08711.

## Further reactions
* 3-Oxohexanoyl-CoA <=> Butanoyl-CoA + Acetyl-CoA. Acetyl-CoA + Butanoyl-CoA <=> CoA + 3-Oxohexanoyl-CoA (R01177, EC 2.3.1.9). Catalysed by acetyl-CoA C-acetyltransferase: PSTEL_13885.
* Acetoacetyl-CoA <=> Acetyl-CoA. 2 Acetyl-CoA <=> CoA + Acetoacetyl-CoA (R00238, EC 2.3.1.9). Catalysed by acetyl-CoA C-acetyltransferase: PSTEL_13885.
* Catechol <=> 2-Hydroxymuconate semialdehyde. Catechol + Oxygen <=> 2-Hydroxymuconate semialdehyde (R00816, EC 1.13.11.2). Catalysed by catechol 2,3-dioxygenase: PSTEL_11800.
* Acetaldehyde <=> Acetyl-CoA. Acetaldehyde + CoA + NAD+ <=> Acetyl-CoA + NADH + H+ (R00228, EC 1.2.1.10). Catalysed by acetaldehyde dehydrogenase / alcohol dehydrogenase: PSTEL_18425.
* 4-Methylcatechol <=> 2-Hydroxy-5-methyl-cis,cis-muconic semialdehyde. 4-Methylcatechol + Oxygen <=> 2-Hydroxy-5-methyl-cis,cis-muconic semialdehyde (R05295, EC 1.13.11.2). Catalysed by catechol 2,3-dioxygenase: PSTEL_11800.
* Phosphoenolpyruvate <=> Oxaloacetate. Orthophosphate + Oxaloacetate <=> H2O + Phosphoenolpyruvate + CO2 (R00345, EC 4.1.1.31). Catalysed by phosphoenolpyruvate carboxylase: PSTEL_23835.
* 2-Oxoglutarate + Acetyl-CoA <=> (R)-2-Hydroxybutane-1,2,4-tricarboxylate. Acetyl-CoA + H2O + 2-Oxoglutarate <=> (R)-2-Hydroxybutane-1,2,4-tricarboxylate + CoA (R00271, EC 2.3.3.14). Catalysed by homocitrate synthase NifV: PSTEL_11485, PSTEL_20960.
* Acetoacetyl-CoA <=> (R)-3-Hydroxybutanoyl-CoA. (R)-3-Hydroxybutanoyl-CoA + NADP+ <=> Acetoacetyl-CoA + NADPH + H+ (R01977, EC 1.1.1.36). Catalysed by acetoacetyl-CoA reductase: PSTEL_13890.
* 2-Oxoglutarate <=> L-Glutamate. L-Glutamate + NADP+ + H2O <=> 2-Oxoglutarate + Ammonia + NADPH + H+ (R00248, EC 1.4.1.13). Catalysed by glutamate synthase (NADPH) large chain: PSTEL_05975; glutamate synthase (NADPH) small chain: PSTEL_02065, PSTEL_15540.
* 5'-Methylthioadenosine <=> 5-Methylthio-D-ribose. 5'-Methylthioadenosine + H2O <=> Adenine + 5-Methylthio-D-ribose (R01401, EC 3.2.2.9). Catalysed by adenosylhomocysteine nucleosidase: PSTEL_12235.
* 5'-Methylthioadenosine <=> S-Methyl-5-thio-D-ribose 1-phosphate. 5'-Methylthioadenosine + Orthophosphate <=> Adenine + S-Methyl-5-thio-D-ribose 1-phosphate (R01402, EC 2.4.2.28). Catalysed by purine-nucleoside/S-methyl-5'-thioadenosine phosphorylase / adenosine deaminase: PSTEL_19420.
* 2-Hydroxy-3-keto-5-methylthiopentenyl-1-phosphate <=> 1,2-Dihydroxy-5-(methylthio)pent-1-en-3-one. 2-Hydroxy-3-keto-5-methylthiopentenyl-1-phosphate + H2O <=> 1,2-Dihydroxy-5-(methylthio)pent-1-en-3-one + Orthophosphate (R07394, EC 3.1.3.87). Catalysed by 2-hydroxy-3-keto-5-methylthiopentenyl-1-phosphate phosphatase: PSTEL_04725.
* Sirohydrochlorin <=> Cobalt-sirohydrochlorin. Sirohydrochlorin + Cobalt ion <=> Cobalt-sirohydrochlorin + 2 H+ (R05807, EC 4.99.1.3). Catalysed by sirohydrochlorin cobaltochelatase: PSTEL_04095.
* trans-Anhydromevalonate 5-phosphate <=> Isopentenyl phosphate. trans-Anhydromevalonate 5-phosphate <=> Isopentenyl phosphate + CO2 (R12895, EC 4.1.1.126). Catalysed by flavin prenyltransferase: PSTEL_17515, PSTEL_18765.
* Dolichyl phosphate D-mannose + [Protein]-L-serine <=> (Man)1 (Ser/Thr)1. Dolichyl phosphate D-mannose + [Protein]-L-serine <=> Dolichyl phosphate + G13027 (R07620, EC 2.4.1.109). Catalysed by dolichyl-phosphate-mannose-protein mannosyltransferase: PSTEL_03610.
* L-2-Aminoadipate <=> 2-Oxoadipate. L-2-Aminoadipate + 2-Oxoglutarate <=> 2-Oxoadipate + L-Glutamate (R01939, EC 2.6.1.39). Catalysed by 2-aminoadipate transaminase: PSTEL_07880, PSTEL_19660.
* D-Glycerate <=> 2-Phospho-D-glycerate. D-Glycerate + ATP <=> 2-Phospho-D-glycerate + ADP (R08572, EC 2.7.1.165). Catalysed by glycerate 2-kinase: PSTEL_18700.
* 2-Phosphoglycolate <=> Glycolate. 2-Phosphoglycolate + H2O <=> Glycolate + Orthophosphate (R01334, EC 3.1.3.18). Catalysed by phosphoglycolate phosphatase: PSTEL_08795, PSTEL_09905.
* Glyoxylate + L-Glutamate <=> 2-Oxoglutarate + Glycine. Glycine + 2-Oxoglutarate <=> Glyoxylate + L-Glutamate (R00372, EC 2.6.1.44, 2.6.1.-). Catalysed by alanine-glyoxylate transaminase / (R)-3-amino-2-methylpropionate-pyruvate transaminase: PSTEL_02775; 2-aminoadipate transaminase: PSTEL_07880, PSTEL_19660.
* Glyoxylate <=> Glycine. L-Alanine + Glyoxylate <=> Pyruvate + Glycine (R00369, EC 2.6.1.44, 2.6.1.-). Catalysed by alanine-glyoxylate transaminase / (R)-3-amino-2-methylpropionate-pyruvate transaminase: PSTEL_02775; 2-aminoadipate transaminase: PSTEL_07880, PSTEL_19660.
* Uridine <=> alpha-D-Ribose 1-phosphate. Uridine + Orthophosphate <=> Uracil + alpha-D-Ribose 1-phosphate (R01876, EC 2.4.2.2). Catalysed by pyrimidine-nucleoside phosphorylase: deoA (PSTEL_17970); purine/pyrimidine-nucleoside phosphorylase: PSTEL_07025.
* 1,4-Dihydroxy-2-naphthoate + all-trans-Polyprenyl diphosphate <=> Demethylmenaquinol. all-trans-Polyprenyl diphosphate + 1,4-Dihydroxy-2-naphthoate <=> Demethylmenaquinol + Diphosphate + CO2 (R10757, EC 2.5.1.74). Catalysed by 1,4-dihydroxy-2-naphthoate polyprenyltransferase: PSTEL_25635, PSTEL_25645.
* Demethylmenaquinol <=> Menaquinol. Demethylmenaquinol + S-Adenosyl-L-methionine <=> Menaquinol + S-Adenosyl-L-homocysteine (R09736, EC 2.1.1.163). Catalysed by demethylmenaquinone methyltransferase / 2-methoxy-6-polyprenyl-1,4-benzoquinol methylase: PSTEL_17525.
* 4-Hydroxybenzoate + all-trans-Polyprenyl diphosphate <=> 4-Hydroxy-3-polyprenylbenzoate. all-trans-Polyprenyl diphosphate + 4-Hydroxybenzoate <=> 4-Hydroxy-3-polyprenylbenzoate + Diphosphate (R05000, EC 2.5.1.39). Catalysed by 4-hydroxybenzoate polyprenyltransferase: PSTEL_02780, PSTEL_17520.
* 4-Hydroxy-3-polyprenylbenzoate <=> 2-Polyprenylphenol. 2-Polyprenylphenol + CO2 <=> 4-Hydroxy-3-polyprenylbenzoate (R04985, EC 4.1.1.98). Catalysed by flavin prenyltransferase: PSTEL_17515, PSTEL_18765.
* 2-Methoxy-6-all-trans-polyprenyl-1,4-benzoquinol <=> 5-Methoxy-2-methyl-3-(all-trans-polyprenyl)benzene-1,4-diol. S-Adenosyl-L-methionine + 2-Methoxy-6-all-trans-polyprenyl-1,4-benzoquinol <=> S-Adenosyl-L-homocysteine + 5-Methoxy-2-methyl-3-(all-trans-polyprenyl)benzene-1,4-diol (R09737, EC 2.1.1.201). Catalysed by demethylmenaquinone methyltransferase / 2-methoxy-6-polyprenyl-1,4-benzoquinol methylase: PSTEL_17525.
* UDP-glucose <=> UDP-glucuronate. UDP-glucose + H2O + 2 NAD+ <=> UDP-glucuronate + 2 NADH + 2 H+ (R00286, EC 1.1.1.22). Catalysed by UDPglucose 6-dehydrogenase: PSTEL_05780, PSTEL_20670.
* D-Xylulose <=> D-Xylulose 5-phosphate. ATP + D-Xylulose <=> ADP + D-Xylulose 5-phosphate (R01639, EC 2.7.1.17). Catalysed by xylulokinase: PSTEL_23255.
* Cob(II)yrinate a,c diamide <=> Adenosyl cobyrinate a,c diamide. 2 ATP + 2 Cob(II)yrinate a,c diamide + [Reduced NADPH---hemoprotein reductase] <=> 2 Triphosphate + 2 Adenosyl cobyrinate a,c diamide + [Oxidized NADPH---hemoprotein reductase] (R12184, EC 2.5.1.17). Catalysed by cob(I)alamin adenosyltransferase: PSTEL_09040.
* (3S)-3-Hydroxyadipyl-CoA <=> 3-Oxoadipyl-CoA. (3S)-3-Hydroxyadipyl-CoA + NAD+ <=> 3-Oxoadipyl-CoA + NADH + H+ (R06941, EC 1.1.1.157). Catalysed by 3-hydroxybutyryl-CoA dehydrogenase: PSTEL_17295.
* 2,5-Diamino-6-(5-phospho-D-ribosylamino)pyrimidin-4(3H)-one <=> 2,5-Diamino-6-(5-phospho-D-ribitylamino)pyrimidin-4(3H)-one. 2,5-Diamino-6-(5-phospho-D-ribosylamino)pyrimidin-4(3H)-one + NADH + H+ <=> 2,5-Diamino-6-(5-phospho-D-ribitylamino)pyrimidin-4(3H)-one + NAD+ (R09375, EC 1.1.1.302). Catalysed by 2,5-diamino-6-(ribosylamino)-4(3H)-pyrimidinone 5'-phosphate reductase: PSTEL_17810.
* L-Leucine <=> 4-Methyl-2-oxopentanoate. L-Leucine + 2-Oxoglutarate <=> 4-Methyl-2-oxopentanoate + L-Glutamate (R01090, EC 2.6.1.42). Catalysed by branched-chain amino acid aminotransferase: PSTEL_20450.
* 4-Methyl-2-oxopentanoate + Thiamin diphosphate <=> 3-Methyl-1-hydroxybutyl-ThPP + CO2 (R07601, EC 1.2.4.4). Catalysed by 2-oxoisovalerate dehydrogenase E1 component subunit alpha: PSTEL_18060; 2-oxoisovalerate dehydrogenase E1 component subunit beta: PSTEL_18055.
* 3-Methyl-1-hydroxybutyl-ThPP + Enzyme N6-(lipoyl)lysine <=> [Dihydrolipoyllysine-residue (2-methylpropanoyl)transferase] S-(3-methylbutanoyl)dihydrolipoyllysine + Thiamin diphosphate (R07602, EC 1.2.4.4). Catalysed by 2-oxoisovalerate dehydrogenase E1 component subunit alpha: PSTEL_18060; 2-oxoisovalerate dehydrogenase E1 component subunit beta: PSTEL_18055.
* [Dihydrolipoyllysine-residue (2-methylpropanoyl)transferase] S-(3-methylbutanoyl)dihydrolipoyllysine <=> 3-Methylbutanoyl-CoA + Enzyme N6-(dihydrolipoyl)lysine. 3-Methylbutanoyl-CoA + Enzyme N6-(dihydrolipoyl)lysine <=> CoA + [Dihydrolipoyllysine-residue (2-methylpropanoyl)transferase] S-(3-methylbutanoyl)dihydrolipoyllysine (R04097, EC 2.3.1.168). Catalysed by 2-oxoisovalerate dehydrogenase E2 component (dihydrolipoyl transacylase): PSTEL_18050.
* N-Acetyl-L-citrulline <=> L-Citrulline. N-Acetyl-L-citrulline + H2O <=> Acetate + L-Citrulline (R09107, EC 3.5.1.16). Catalysed by acetylornithine deacetylase: PSTEL_19090.
* Indoleglycerol phosphate <=> Indole. Indoleglycerol phosphate <=> Indole + D-Glyceraldehyde 3-phosphate (R02340, EC 4.2.1.20). Catalysed by tryptophan synthase alpha chain: PSTEL_17445; tryptophan synthase beta chain: PSTEL_17450.
* Nitrogen <=> Ammonia. 16 ATP + Nitrogen + 8 Reduced ferredoxin + 8 H+ + 16 H2O <=> 16 Orthophosphate + 16 ADP + 8 Oxidized ferredoxin + 2 Ammonia + Hydrogen (R05185, EC 1.18.6.1). Catalysed by nitrogenase delta subunit: PSTEL_11455; nitrogenase molybdenum-iron protein alpha chain: PSTEL_06660, PSTEL_07865, PSTEL_11450, PSTEL_15935, PSTEL_17080, PSTEL_20995; nitrogenase iron protein NifH: PSTEL_06670, nifH (PSTEL_11445), PSTEL_23435; nitrogenase molybdenum-iron protein beta chain: PSTEL_06655, PSTEL_07870, PSTEL_11460, PSTEL_15930, PSTEL_17085, PSTEL_20990.
* Acetate <=> Acetyl-CoA. ATP + Acetate + CoA <=> AMP + Diphosphate + Acetyl-CoA (R00235, EC 6.2.1.1). Catalysed by acetyl-CoA synthetase: PSTEL_05335.
* CO2 <=> Formate. CO2 + Hydrogen <=> Formate (R12754, EC 1.17.98.5). Catalysed by formate dehydrogenase (hydrogenase) / hydrogen-dependent carbon dioxide reductase: PSTEL_13345.
* 5,10-Methylenetetrahydrofolate <=> 5-Methyltetrahydrofolate. 5-Methyltetrahydrofolate + NAD+ <=> 5,10-Methylenetetrahydrofolate + NADH + H+ (R07168, EC 1.5.1.54). Catalysed by methionine synthase / methylenetetrahydrofolate reductase (NADH): PSTEL_12375.
* 2-Oxo-3-hydroxy-4-phosphobutanoate <=> O-Phospho-4-hydroxy-L-threonine. O-Phospho-4-hydroxy-L-threonine + 2-Oxoglutarate <=> 2-Oxo-3-hydroxy-4-phosphobutanoate + L-Glutamate (R05085, EC 2.6.1.52). Catalysed by phosphoserine aminotransferase: PSTEL_09215.
* Pyridoxine phosphate <=> Pyridoxal phosphate. Pyridoxine phosphate + Oxygen <=> Hydrogen peroxide + Pyridoxal phosphate (R00278, EC 1.4.3.5). Catalysed by pyridoxamine 5'-phosphate oxidase: PSTEL_10325.
* D-Galactonate <=> 2-Dehydro-3-deoxy-D-galactonate. D-Galactonate <=> 2-Dehydro-3-deoxy-D-galactonate + H2O (R03033, EC 4.2.1.6). Catalysed by galactonate dehydratase: PSTEL_23665.
* Thiamin monophosphate <=> Thiamine. Thiamin monophosphate + H2O <=> Thiamine + Orthophosphate (R02135, EC 3.1.3.1, 3.1.3.100). Catalysed by alkaline phosphatase: PSTEL_13675; ribosome biogenesis GTPase / thiamine phosphate phosphatase: PSTEL_12440, PSTEL_15840.
* Thiamine <=> Thiamin diphosphate. ATP + Thiamine <=> AMP + Thiamin diphosphate (R00619, EC 2.7.6.2). Catalysed by thiamine pyrophosphokinase: PSTEL_15585.
* UDP-N-acetyl-alpha-D-glucosamine <=> UDP-2-acetamido-2,6-dideoxy-beta-L-arabino-hexos-4-ulose. UDP-N-acetyl-alpha-D-glucosamine <=> UDP-2-acetamido-2,6-dideoxy-beta-L-arabino-hexos-4-ulose + H2O (R09697, EC 4.2.1.115). Catalysed by UDP-N-acetylglucosamine 4,6-dehydratase: PSTEL_21175.
* 2-trans,6-trans-Farnesal <=> Farnesoic acid. 2-trans,6-trans-Farnesal + NAD+ + H2O <=> Farnesoic acid + NADH + H+ (R08146, EC 1.2.1.3). Catalysed by aldehyde dehydrogenase (NAD+): PSTEL_05215.
* Urocanate <=> 4-Imidazolone-5-propanoate. 4-Imidazolone-5-propanoate <=> Urocanate + H2O (R02914, EC 4.2.1.49). Catalysed by urocanate hydratase: PSTEL_13755.
* 4-Imidazolone-5-propanoate <=> N-Formimino-L-glutamate. 4-Imidazolone-5-propanoate + H2O <=> N-Formimino-L-glutamate (R02288, EC 3.5.2.7). Catalysed by imidazolonepropionase: PSTEL_13760.
* Dethiobiotin <=> Biotin. Dethiobiotin + Sulfur donor + 2 S-Adenosyl-L-methionine + 2 e- + 2 H+ <=> Biotin + 2 L-Methionine + 2 5'-Deoxyadenosine (R01078, EC 2.8.1.6). Catalysed by biotin synthase: PSTEL_11965, PSTEL_13390.
* L-Threonine <=> 2-Oxobutanoate. L-Threonine <=> 2-Oxobutanoate + Ammonia (R00996, EC 4.3.1.19). Catalysed by threonine dehydratase: PSTEL_04005.
* (Gal)1 (GlcNAc)2 (S)1 <=> (Gal)1 (GlcNAc)1 (S)1. G13074 + H2O <=> G01391 + N-Acetyl-D-glucosamine (R07809, EC 3.2.1.52). Catalysed by hexosaminidase: PSTEL_19095, PSTEL_19190.
* (Gal)1 (GlcNAc)2 (S)2 <=> (Gal)1 (GlcNAc)1 (S)1. G13073 + H2O <=> G01391 + N-Acetyl-D-glucosamine 6-sulfate (R07810, EC 3.2.1.52). Catalysed by hexosaminidase: PSTEL_19095, PSTEL_19190.
* 7,8-Dihydroneopterin 3'-triphosphate <=> 6-Pyruvoyltetrahydropterin. 7,8-Dihydroneopterin 3'-triphosphate <=> 6-Pyruvoyltetrahydropterin + Triphosphate (R04286, EC 4.2.3.12). Catalysed by 6-pyruvoyltetrahydropterin/6-carboxytetrahydropterin synthase: PSTEL_15070.
* Ammonia <=> L-Glutamine. ATP + L-Glutamate + Ammonia <=> ADP + Orthophosphate + L-Glutamine (R00253, EC 6.3.1.2). Catalysed by glutamine synthetase: PSTEL_09210, PSTEL_15705.
* 3-Oxopropanoate <=> Acetyl-CoA. 3-Oxopropanoate + CoA + NAD+ <=> Acetyl-CoA + CO2 + NADH + H+ (R00705, EC 1.2.1.18, 1.2.1.27). Catalysed by malonate-semialdehyde dehydrogenase (acetylating) / methylmalonate-semialdehyde dehydrogenase: PSTEL_25735.
